AGORA 1.03 Pseudomonas putida F1: Purine catabolism
Organism: Pseudomonas putida F1
12 reactions and 14 genes.

1. Adenosine Deaminase (ADA), EC 3.5.4.4
   Adenosine + H2O + H+ → Inosine + Ammonium  (cytosol)
   Genes: g.1033.peg.4287

2. Purine-Nucleoside Phosphorylase (Inosine) (PUNP5), EC 2.4.2.1, 2.4.2.15
   Inosine + phosphate ⇌ Hypoxanthine + alpha-D-Ribose 1-phosphate  (cytosol)
   Genes: g.1033.peg.4206

3. Purine-Nucleoside Phosphorylase (Deoxyinosine) (PUNP6), EC 2.4.2.1, 2.4.2.4
   Deoxyinosine + phosphate ⇌ 2-Deoxy-D-ribose 1-phosphate + Hypoxanthine  (cytosol)
   Genes: g.1033.peg.4206

4. Purine-Nucleoside Phosphorylase (Deoxyadenosine) (PUNP2), EC 2.4.2.1
   2-deoxyadenosine + phosphate ⇌ 2-Deoxy-D-ribose 1-phosphate + Adenine  (cytosol)
   Genes: g.1033.peg.4206

5. Purine-Nucleoside Phosphorylase (Deoxyguanosine) (PUNP4), EC 2.4.2.1, 2.4.2.4
   Deoxyguanosine + phosphate ⇌ 2-Deoxy-D-ribose 1-phosphate + Guanine  (cytosol)
   Genes: g.1033.peg.4206

6. Guanine Deaminase (GUAD), EC 3.5.4.3
   Guanine + H2O + H+ → Ammonium + Xanthine  (cytosol)
   Genes: (g.1033.peg.316 or g.1033.peg.2281) or g.1033.peg.4287

7. xanthine phosphoribosyltransferase (XPPT), EC 2.4.2.22, 2.4.2.8
   5-Phospho-alpha-D-ribose 1-diphosphate + Xanthine → Diphosphate + Xanthosine 5-phosphate  (cytosol)
   Genes: g.1033.peg.5088 or g.1033.peg.4915

8. Xanthine:NAD+ Oxidoreductase (r0502)
   H2O + NAD+ + Xanthine → H+ + NADH + Urate  (cytosol)
   Genes: g.1033.peg.1041 or (g.1033.peg.981 and g.1033.peg.981 and g.1033.peg.248)

9. Purine-Nucleoside Phosphorylase (Guanosine) (PUNP3), EC 2.4.2.1, 2.4.2.15
   Guanosine + phosphate ⇌ Guanine + alpha-D-Ribose 1-phosphate  (cytosol)
   Genes: g.1033.peg.4206

10. adenosine hydrolase (ADNUC), EC 3.2.2.1, 3.2.2.7, 3.2.2.8
   Adenosine + H2O → Adenine + D-ribose  (cytosol)
   Genes: g.1033.peg.2229 or g.1033.peg.4851

11. 5-Nucleotidase (IMP) (NTD11), EC 3.1.3.5, 3.1.3.99
   H2O + IMP → Inosine + phosphate  (cytosol)
   Genes: g.1033.peg.3134 or g.1033.peg.2290

12. Ureidoglycine aminohydrolase (URDGLYAH)
   H2O + Ureidoglycine ⇌ Ammonium + (-)-Ureidoglycolate  (cytosol)
   Genes: g.1033.peg.2044

Genes: g.1033.peg.4287, g.1033.peg.2229, g.1033.peg.4851, g.1033.peg.316, g.1033.peg.2281, g.1033.peg.3134, g.1033.peg.2290, g.1033.peg.4206, g.1033.peg.2044, g.1033.peg.5088, g.1033.peg.4915, g.1033.peg.1041, g.1033.peg.981, g.1033.peg.248